output_pathwaytools_HS (PaulineGHG/aucomana): methyl ketone biosynthesis (engineered)
Organism: an organism or community that the file does not name
3 reactions and 3 genes.

- a (2E)-2-enoyl-CoA + H2O => a 2,3,4-saturated (3S)-3-hydroxyacyl-CoA in the cytosol. enoyl-CoA hydratase, encoded by (EcHS_A1481) or (EcHS_A4069) or (EcHS_A2492).
- a 2,3,4-saturated (3S)-3-hydroxyacyl-CoA + NAD+ => NADH + a 2,3,4-saturated 3-oxoacyl-CoA + H+ in the cytosol. fatty oxidation complex, alpha subunit FadJ, encoded by (EcHS_A4069) or (EcHS_A2492).
- a 3-oxoacid + H+ => a methyl ketone + CO2 in the cytosol. RXN-13248, no gene assigned.

Genes: EcHS_A1481, EcHS_A4069, EcHS_A2492